Cardiolipin Biosynthesis CL(10:0/11:0/14:0/a-15:0) (SMP0175978, PW177670)

Organism: Homo sapiens
Category: Metabolic

Reactions among these elements:
1. Dihydroxyacetone phosphate + NADH => Glycerol 3-phosphate + NAD; catalyst: Glycerol-3-phosphate dehydrogenase [NAD(+)], cytoplasmic (GPD1)
2. Decanoyl-CoA + Glycerol 3-phosphate => Coenzyme A + LysoPA(10:0/0:0); catalyst: Glycerol-3-phosphate acyltransferase (GPAM), glycerol-3-phosphate acyltransferase

Proteins:
Glycerol-3-phosphate dehydrogenase [NAD(+)], cytoplasmic (GPD1, P21695); 1-Acyl-sn-glycerol-3-phosphate acyltransferase epsilon (AGPAT5, Q9NUQ2); Phosphatidate cytidylyltransferase 2 (CDS2, O95674); CDP-diacylglycerol--glycerol-3-phosphate 3-phosphatidyltransferase, mitochondrial (PGS1, Q32NB8); Phosphatidylglycerophosphatase and protein-tyrosine phosphatase 1 (PTPMT1, Q8WUK0); Cardiolipin synthase (CRLS1, Q9UJA2); Glycerol-3-phosphate acyltransferase

Genes in the diagram:
GPAM

Metabolites:
Coenzyme A; Cytidine monophosphate; Cytidine triphosphate; Decanoyl-CoA; Dihydroxyacetone phosphate; Glycerol 3-phosphate; Hydrogen Ion; LysoPA(10:0/0:0); NAD; NADH; PG(16:0/16:0); Phosphate; Pyrophosphate; Undecanoyl-CoA; Water

Summary:
Cardiolipin (CL) is an important component of the inner mitochondrial membrane where it constitutes about 20% of the total lipid composition. It is essential for the optimal function of numerous enzymes that are involved in mitochondrial energy metabolism (Wikipedia). Cardiolipin biosynthesis occurs mainly in the mitochondria, but there also exists an alternative synthesis route for CDP-diacylglycerol that takes place in the endoplasmic reticulum. This second route may supplement this pathway. All membrane-localized enzymes are coloured dark green in the image. First, dihydroxyacetone phosphate (or glycerone phosphate) from glycolysis is used by the cytosolic enzyme glycerol-3-phosphate dehydrogenase [NAD(+)] to synthesize sn-glycerol 3-phosphate. Second, the mitochondrial outer membrane enzyme glycerol-3-phosphate acyltransferase esterifies an acyl-group to the sn-1 position of sn-glycerol 3-phosphate to form 1-acyl-sn-glycerol 3-phosphate (lysophosphatidic acid or LPA). Third, the enzyme 1-acyl-sn-glycerol-3-phosphate acyltransferase converts LPA into phosphatidic acid (PA or 1,2-diacyl-sn-glycerol 3-phosphate) by esterifying an acyl-group to the sn-2 position of the glycerol backbone. PA is then transferred to the inner mitochondrial membrane to continue cardiolipin synthesis. Fourth, magnesium-dependent phosphatidate cytidylyltransferase catalyzes the conversion of PA into CDP-diacylglycerol. Fifth, CDP-diacylglycerol--glycerol-3-phosphate 3-phosphatidyltransferase synthesizes phosphatidylglycerophosphate (PGP). Sixth, phosphatidylglycerophosphatase and protein-tyrosine phosphatase dephosphorylates PGP to form phosphatidylglycerol (PG). Last, cardiolipin synthase catalyzes the synthesis of cardiolipin by transferring a phosphatidyl group from a second CDP-diacylglycerol to PG. It requires a divalent metal cation cofactor.

References:
PMID 16678169, PMID 21173190, PMID 22409430, PMID 18238778, PMID 16460752, PMID 24549054, PMID 7772607, PMID 14702039, PMID 17974005